One subsystem of FNEB6-bin-4 (celawson87/reverseEcology), a genome-scale metabolic model of an organism or community that the file does not name: 13 reactions and 13 genes.
The model file names no subsystems; reactions are grouped by the subsystem or pathway that their identifiers have in BiGG, VMH, KEGG or MetaCyc, so a group may be only a fragment of its pathway.

1. N-Ribosylnicotinamide:orthophosphate ribosyltransferase, EC 2.4.2.1
   Phosphate + N-Ribosylnicotinamide ⇌ H+ + Nicotinamide + Ribose 1-phosphate  (cytosol)
   Genes: FNEB6-bin-4_CDS_4928

2. Nicotinamide amidohydrolase, EC 3.5.1.19, 3.5.1.4
   H2O + Nicotinamide → NH3 + Niacin  (cytosol)
   Genes: FNEB6-bin-4_CDS_3616

3. Nicotinate D-ribonucleoside:orthophosphate ribosyltransferase, EC 2.4.2.1
   Phosphate + Nicotinate D-ribonucleoside ⇌ H+ + Niacin + Ribose 1-phosphate  (cytosol)
   Genes: FNEB6-bin-4_CDS_4928

4. Nicotinate D ribonucleotide diphosphate phosphoribosyltransferase, EC 2.4.2.11
   PPi + Nicotinate ribonucleotide ⇌ PRPP + Niacin  (cytosol)
   Genes: FNEB6-bin-4_CDS_4368

5. Nicotinate nucleotide pyrophosphate phosphoribosyltransferase carboxylating, EC 2.4.2.19
   H+ + PRPP + Quinolinate → CO2 + PPi + Nicotinate ribonucleotide  (cytosol)
   Genes: FNEB6-bin-4_CDS_3569

6. ATP:nicotinamide-nucleotide adenylyltransferase, EC 2.7.7.1, 2.7.7.18
   ATP + Nicotinate ribonucleotide ⇌ PPi + Deamido-NAD  (cytosol)
   Genes: FNEB6-bin-4_CDS_4351 or FNEB6-bin-4_CDS_4351

7. deamido NAD ammonia ligase AMP forming, EC 6.3.1.5, 6.3.5.1
   ATP + NH3 + Deamido-NAD → NAD + PPi + AMP + 2 H+  (cytosol)
   Genes: FNEB6-bin-4_CDS_4690

8. NADPH:NAD+ oxidoreductase (B-specific), EC 1.6.1.1, 1.6.1.2, 1.6.1.3
   NAD + NADPH ⇌ NADH + NADP  (cytosol)
   Genes: (FNEB6-bin-4_CDS_3268 or FNEB6-bin-4_CDS_3267) or FNEB6-bin-4_CDS_3269

9. ATP:N-ribosylnicotinamide 5'-phosphotransferase, EC 2.7.1.22
   ATP + N-Ribosylnicotinamide ⇌ ADP + H+ + Nicotinamide ribonucleotide  (cytosol)
   Genes: FNEB6-bin-4_CDS_4138

10. ATP:nicotinamide-nucleotide adenylyltransferase, EC 2.7.7.1, 2.7.7.18
   ATP + Nicotinamide ribonucleotide ⇌ NAD + PPi  (cytosol)
   Genes: FNEB6-bin-4_CDS_4351

11. ATP:NAD+ 2'-phosphotransferase, EC 2.7.1.23
   ATP + NAD ⇌ NADP + ADP + H+  (cytosol)
   Genes: FNEB6-bin-4_CDS_5040

12. L aspartate oxygen oxidoreductase, EC 1.4.3.16
   O2 + L-Aspartate → H2O2 + H+ + Iminoaspartate  (cytosol)
   Genes: FNEB6-bin-4_CDS_3570

13. glycerone phosphate iminosuccinate alkyltransferase cyclizing, EC 2.5.1.72
   Glycerone-phosphate + Iminoaspartate → 2 H2O + Phosphate + Quinolinate  (cytosol)
   Genes: FNEB6-bin-4_CDS_3571

Subsystem: Nicotinate and nicotinamide metabolism